AGORA2 Helicobacter pylori GAM115Ai: genome-scale metabolic model of Helicobacter pylori GAM115Ai (version 2.01)
AGORA2 reconstructs the metabolism of human-associated microbes: drafts from KBase/ModelSEED refined with the DEMETER pipeline (Heinken et al. 2023, PMID 36658342).

The model has 1278 reactions, 1321 metabolites and 616 genes. Metabolites by compartment: cytoplasm 1121, extracellular 100, periplasm 100.
Reactions are grouped by the subsystem they have in other AGORA2 strains.

Subsystems (reactions, genes):
- Transport, periplasmatic: 201, 0
- Glycerophospholipid metabolism: 148, 33
- Exchange/demand reaction: 116, 104
- Fatty acid synthesis: 99, 6
- Nucleotide interconversion: 57, 29
- Cell wall biosynthesis: 35, 26
- Lipopolysaccharide biosynthesis: 31, 22
- Arginine and proline metabolism: 25, 31
- Folate metabolism: 25, 20
- Xenobiotics metabolism: 23, 14
- Glycolysis/gluconeogenesis: 22, 21
- Ubiquinone and other terpenoid-quinone biosynthesis: 19, 8
- Pentose phosphate pathway: 19, 17
- Peptide metabolism: 18, 2
- NAD metabolism: 16, 15
- Citric acid cycle: 15, 18
- Glycine, serine, alanine, and threonine metabolism: 15, 17
- Terpenoid backbone biosynthesis: 14, 9
- Valine, leucine, and isoleucine metabolism: 13, 7
- Methionine and cysteine metabolism: 13, 11
- Lysine metabolism: 12, 16
- Vitamin B6 metabolism: 12, 13
- Tryptophan metabolism: 12, 18
- Miscellaneous: 12, 23
- Vitamin B2 metabolism: 12, 11
- Flavonoid, isoflavonoid, and polyphenol metabolism: 12, 8
- Pyrimidine catabolism: 11, 6
- Purine catabolism: 11, 10
- CoA synthesis: 11, 10
- Vitamin B12 metabolism: 10, 1
- Aminosugar metabolism: 10, 11
- Alanine and aspartate metabolism: 10, 9
- Phenylalanine metabolism: 10, 12
- Fructose and mannose metabolism: 10, 14
- Pyruvate metabolism: 9, 19
- Fatty acid oxidation: 9, 7
- Pyrimidine synthesis: 9, 11
- Glutathione metabolism: 8, 5
- Biotin metabolism: 8, 7
- Heme synthesis: 8, 8
- Tyrosine metabolism: 7, 9
- Propanoate metabolism: 7, 10
- Glutamate metabolism: 7, 8
- Thiamine metabolism: 7, 10
- Respiration: 6, 6
- Beta-alanine metabolism: 5, 5
- Pentose and glucuronate interconversions: 5, 6
- Urea cycle: 5, 8
- Purine synthesis: 4, 4
- Nucleotide sugar metabolism: 4, 3
- Phenylpropanoid biosynthesis: 4, 2
- Drug metabolism: 4, 2
- Cholesterol metabolism: 4, 3
- O-glycan degradation: 4, 1
- Sulfur metabolism: 4, 5
- Vitamin A metabolism: 4, 6
- Nucleotide salvage pathway: 3, 3
- N-glycan degradation: 3, 3
- Galactose metabolism: 3, 7
- Glyoxylate and dicarboxylate metabolism: 3, 2
- Histidine metabolism: 3, 4
- Inositol phosphate metabolism: 3, 4
- ROS detoxification: 3, 6
- Chlorocyclohexane and chlorobenzene degradation: 2, 2
- Zeatin biosynthesis: 2, 2
- Aminobenzoate degradation: 2, 2
- Atrazine degradation: 2, 2
- Oxidative phosphorylation: 2, 3
- Squalene and cholesterol synthesis: 2, 3
- Methane metabolism: 2, 1
- tRNA Charging: 2, 3
- Selenoamino acid metabolism: 2, 2
- Taurine and hypotaurine metabolism: 2, 4
- Histone phosphorylation: 2, 4
- Limonene and pinene degradation: 2, 2
- Others: 2, 2
- Unassigned: 2, 1
- Ascorbate and aldarate metabolism: 1, 2
- Benzoate degradation: 1, 1
- Butanoate metabolism: 1, 2
- Carbon fixation pathways in prokaryotes: 1, 2
- Plant polysaccharide degradation: 1, 1
- Steroid metabolism: 1, 1
- Transport, extracellular: 1, 0
- C5-branched dibasic acid metabolism: 1, 2
- Geraniol degradation: 1, 2
- Tetrahydrobiopterin metabolism: 1, 1
- Sphingolipid metabolism: 1, 1
- Naphthalene degradation: 1, 1
- Cyanoamino acid metabolism: 1, 2
- Starch and sucrose metabolism: 1, 1
- Isoquinoline alkaloid biosynthesis: 1, 1
- CoA catabolism: 1, 3
- Bile acid synthesis: 1, 3
- Reactions with no subsystem: 1, 0